Pathway: Carbon metabolism - Falco peregrinus (peregrine falcon)
KEGG pathway fpg01200
Organism: Falco peregrinus (peregrine falcon) (Eukaryotes > Animals > Birds > Falconiformes)
Projected from a reference pathway through KEGG orthologs, so not all of it need apply to this organism.
Class: Pathway map

[Glycolysis (Embden-Meyerhof pathway), glucose => pyruvate (module M00001, complete in this genome)]
(1) alpha-D-Glucose => alpha-D-Glucose 6-phosphate. ATP + alpha-D-Glucose <=> ADP + alpha-D-Glucose 6-phosphate (R01786, EC 2.7.1.1, 2.7.1.2). Catalysed by hexokinase: HK3 (101917382), HK1 (101918504), HKDC1 (101918678), HK2 (101919932); glucokinase: GCK (101920472). Alternatively: alpha-D-Glucose + ADP <=> alpha-D-Glucose 6-phosphate + AMP (R09085, EC 2.7.1.147). Catalysed by ADP-dependent glucokinase: ADPGK (101912436).
(2) alpha-D-Glucose 6-phosphate <=> D-Fructose 6-phosphate (R13199, EC 5.3.1.9). Catalysed by glucose-6-phosphate isomerase: GPI (101911192).
(3) D-Fructose 6-phosphate => D-Fructose 1,6-bisphosphate. ATP + D-Fructose 6-phosphate <=> ADP + D-Fructose 1,6-bisphosphate (R00756, EC 2.7.1.11). Catalysed by 6-phosphofructokinase 1: PFKP (101910517), PFKL (101912820), PFKM (101919644).
(4) D-Fructose 1,6-bisphosphate <=> Glycerone phosphate + D-Glyceraldehyde 3-phosphate (R01068, EC 4.1.2.13). Catalysed by fructose-bisphosphate aldolase, class I: ALDOB (101916023), ALDOC (101916272), ALDOA (101919399).
(5) Glycerone phosphate <=> D-Glyceraldehyde 3-phosphate. D-Glyceraldehyde 3-phosphate <=> Glycerone phosphate (R01015, EC 5.3.1.1). Catalysed by triosephosphate isomerase (TIM): TPI1 (101913933).
(6) D-Glyceraldehyde 3-phosphate <=> 3-Phospho-D-glyceroyl phosphate. D-Glyceraldehyde 3-phosphate + Orthophosphate + NAD+ <=> 3-Phospho-D-glyceroyl phosphate + NADH + H+ (R01061, EC 1.2.1.12). Catalysed by glyceraldehyde 3-phosphate dehydrogenase (phosphorylating): GAPDH (101917630).
(7) 3-Phospho-D-glyceroyl phosphate <=> 3-Phospho-D-glycerate. ATP + 3-Phospho-D-glycerate <=> ADP + 3-Phospho-D-glyceroyl phosphate (R01512, EC 2.7.2.3). Catalysed by phosphoglycerate kinase: PGK1 (101919035).
(8) 3-Phospho-D-glycerate <=> 2-Phospho-D-glycerate. 2-Phospho-D-glycerate <=> 3-Phospho-D-glycerate (R01518, EC 5.4.2.11). Catalysed by 2,3-bisphosphoglycerate-dependent phosphoglycerate mutase: PGAM1 (101919039).
(9) 2-Phospho-D-glycerate <=> Phosphoenolpyruvate. 2-Phospho-D-glycerate <=> Phosphoenolpyruvate + H2O (R00658, EC 4.2.1.11). Catalysed by enolase 1/2/3: ENO2 (101914102), 101919285, ENO1 (101919722); enolase 4: ENO4 (101917409).
(10) Phosphoenolpyruvate => Pyruvate. ATP + Pyruvate <=> ADP + Phosphoenolpyruvate (R00200, EC 2.7.1.40). Catalysed by pyruvate kinase: PKM (101921955).

[Pentose phosphate pathway (Pentose phosphate cycle) (module M00004, complete in this genome)]
(1) beta-D-Glucose 6-phosphate => D-Glucono-1,5-lactone 6-phosphate. beta-D-Glucose 6-phosphate + NADP+ <=> D-Glucono-1,5-lactone 6-phosphate + NADPH + H+ (R02736, EC 1.1.1.363, 1.1.1.49). Catalysed by hexose-6-phosphate dehydrogenase: H6PD (101919545).
(2) D-Glucono-1,5-lactone 6-phosphate => 6-Phospho-D-gluconate. D-Glucono-1,5-lactone 6-phosphate + H2O <=> 6-Phospho-D-gluconate (R02035, EC 3.1.1.31). Catalysed by 6-phosphogluconolactonase: PGLS (101911207); hexose-6-phosphate dehydrogenase: H6PD.
(3) 6-Phospho-D-gluconate => D-Ribulose 5-phosphate. 6-Phospho-D-gluconate + NADP+ <=> D-Ribulose 5-phosphate + CO2 + NADPH + H+ (R01528, EC 1.1.1.44). Catalysed by 6-phosphogluconate dehydrogenase: PGD (101920426). Alternatively: 6-Phospho-D-gluconate + NAD+ <=> D-Ribulose 5-phosphate + CO2 + NADH + H+ (R10221, EC 1.1.1.343). Catalysed by 6-phosphogluconate dehydrogenase: PGD.
(4) D-Ribulose 5-phosphate <=> D-Xylulose 5-phosphate (R01529, EC 5.1.3.1). Catalysed by ribulose-phosphate 3-epimerase: RPE (101920569).
(5) From the product of step 3: D-Ribulose 5-phosphate <=> D-Ribose 5-phosphate. D-Ribose 5-phosphate <=> D-Ribulose 5-phosphate (R01056, EC 5.3.1.6). Catalysed by ribose 5-phosphate isomerase A: RPIA (101923674).
(6) D-Ribose 5-phosphate + D-Xylulose 5-phosphate <=> Sedoheptulose 7-phosphate + D-Glyceraldehyde 3-phosphate. Sedoheptulose 7-phosphate + D-Glyceraldehyde 3-phosphate <=> D-Ribose 5-phosphate + D-Xylulose 5-phosphate (R01641, EC 2.2.1.1). Catalysed by transketolase: TKT (101911627).
(7) Sedoheptulose 7-phosphate + D-Glyceraldehyde 3-phosphate <=> D-Erythrose 4-phosphate + D-Fructose 6-phosphate (R08575, EC 2.2.1.2). Catalysed by transaldolase: TALDO1 (101922450).
(8) D-Erythrose 4-phosphate + D-Xylulose 5-phosphate <=> D-Fructose 6-phosphate + D-Glyceraldehyde 3-phosphate. D-Fructose 6-phosphate + D-Glyceraldehyde 3-phosphate <=> D-Erythrose 4-phosphate + D-Xylulose 5-phosphate (R01067, EC 2.2.1.1). Catalysed by transketolase: TKT.
(9) D-Fructose 6-phosphate <=> alpha-D-Glucose 6-phosphate. Reaction R13199 (GPI), as in step 2 of module M00001.
(10) alpha-D-Glucose 6-phosphate <=> beta-D-Glucose 6-phosphate (R02739, EC 5.3.1.9). Catalysed by glucose-6-phosphate isomerase: GPI.

[Citrate cycle (TCA cycle, Krebs cycle) (module M00009, complete in this genome)]
(1) Acetyl-CoA + Oxaloacetate <=> Citrate. Citrate + CoA <=> Acetyl-CoA + H2O + Oxaloacetate (R00351, EC 2.3.3.1). Catalysed by citrate synthase: CS (101913088).
(2) Citrate => Isocitrate. Citrate <=> cis-Aconitate + H2O (R01325, EC 4.2.1.3). Catalysed by aconitate hydratase: ACO1 (101916579), ACO2 (101923757). Then: Isocitrate <=> cis-Aconitate + H2O (R01900, EC 4.2.1.3). Catalysed by aconitate hydratase: ACO1, ACO2. Alternatively: Citrate <=> Isocitrate (R01324, EC 4.2.1.3). Catalysed by aconitate hydratase: ACO1, ACO2.
(3) Isocitrate => 2-Oxoglutarate. Isocitrate + NADP+ <=> Oxalosuccinate + NADPH + H+ (R01899, EC 1.1.1.42). Catalysed by isocitrate dehydrogenase: IDH2 (101921293), IDH1 (101923467). Then: Oxalosuccinate <=> 2-Oxoglutarate + CO2 (R00268, EC 1.1.1.42). Catalysed by isocitrate dehydrogenase: IDH2, IDH1. Alternatively: Isocitrate + NADP+ <=> 2-Oxoglutarate + CO2 + NADPH + H+ (R00267, EC 1.1.1.42). Catalysed by isocitrate dehydrogenase: IDH2, IDH1. Alternatively: Isocitrate + NAD+ <=> 2-Oxoglutarate + CO2 + NADH + H+ (R00709, EC 1.1.1.41). Catalysed by isocitrate dehydrogenase (NAD+): IDH3A (101911234), IDH3B (101924179).
(4) 2-Oxoglutarate + Enzyme N6-(lipoyl)lysine => [Dihydrolipoyllysine-residue succinyltransferase] S-succinyldihydrolipoyllysine. 2-Oxoglutarate + Thiamin diphosphate <=> 3-Carboxy-1-hydroxypropyl-ThPP + CO2 (R00621, EC 1.2.4.2). Catalysed by 2-oxoglutarate dehydrogenase E1 component: OGDHL (101920361), OGDH (101924442). Then: 3-Carboxy-1-hydroxypropyl-ThPP + Enzyme N6-(lipoyl)lysine <=> [Dihydrolipoyllysine-residue succinyltransferase] S-succinyldihydrolipoyllysine + Thiamin diphosphate (R03316, EC 1.2.4.2). Catalysed by 2-oxoglutarate dehydrogenase E1 component: OGDHL, OGDH. Alternatively: 2-Oxoglutarate + Enzyme N6-(lipoyl)lysine <=> [Dihydrolipoyllysine-residue succinyltransferase] S-succinyldihydrolipoyllysine + CO2 (R01700, EC 1.2.4.2). Catalysed by 2-oxoglutarate dehydrogenase E1 component: OGDHL, OGDH.
(5) [Dihydrolipoyllysine-residue succinyltransferase] S-succinyldihydrolipoyllysine => Succinyl-CoA + Enzyme N6-(dihydrolipoyl)lysine. Succinyl-CoA + Enzyme N6-(dihydrolipoyl)lysine <=> CoA + [Dihydrolipoyllysine-residue succinyltransferase] S-succinyldihydrolipoyllysine (R02570, EC 2.3.1.61). Catalysed by 2-oxoglutarate dehydrogenase E2 component (dihydrolipoamide succinyltransferase): DLST (101911950).
(6) Enzyme N6-(dihydrolipoyl)lysine => Enzyme N6-(lipoyl)lysine. Enzyme N6-(dihydrolipoyl)lysine + NAD+ <=> Enzyme N6-(lipoyl)lysine + NADH + H+ (R07618, EC 1.8.1.4). Catalysed by dihydrolipoyl dehydrogenase: DLD (101913453).
(7) Succinyl-CoA <=> Succinate. GTP + Succinate + CoA <=> GDP + Orthophosphate + Succinyl-CoA (R00432, EC 6.2.1.4). Catalysed by succinyl-CoA synthetase alpha subunit: SUCLG1 (101923850); succinyl-CoA synthetase beta subunit: SUCLA2 (101913274), SUCLG2 (101920575). Alternatively: ITP + Succinate + CoA <=> IDP + Orthophosphate + Succinyl-CoA (R00727, EC 6.2.1.4). Catalysed by succinyl-CoA synthetase alpha subunit: SUCLG1; succinyl-CoA synthetase beta subunit: SUCLA2, SUCLG2.
(8) Succinate <=> Fumarate. Quinone + Succinate <=> Hydroquinone + Fumarate (R02164, EC 1.3.5.1). Catalysed by succinate dehydrogenase (ubiquinone) flavoprotein subunit: SDHA (101916111); succinate dehydrogenase (ubiquinone) iron-sulfur subunit: SDHB (101918141); succinate dehydrogenase (ubiquinone) cytochrome b560 subunit: SDHC (101915881); succinate dehydrogenase (ubiquinone) membrane anchor subunit: SDHD (101915216).
(9) Fumarate <=> (S)-Malate. (S)-Malate <=> Fumarate + H2O (R01082, EC 4.2.1.2). Catalysed by fumarate hydratase, class II: FH (101916283).
(10) (S)-Malate <=> Oxaloacetate. (S)-Malate + NAD+ <=> Oxaloacetate + NADH + H+ (R00342, EC 1.1.1.37). Catalysed by malate dehydrogenase: MDH1 (101913475); malate dehydrogenase: MDH2 (101923367).

[Glycine cleavage system (module M00621, complete in this genome)]
(1) Glycine + Lipoylprotein <=> [Protein]-S8-aminomethyldihydrolipoyllysine + CO2 (R03425, EC 1.4.4.2). Catalysed by glycine cleavage system P protein (glycine dehydrogenase): GLDC (101917872).
(2) [Protein]-S8-aminomethyldihydrolipoyllysine + Tetrahydrofolate <=> Dihydrolipoylprotein + 5,10-Methylenetetrahydrofolate + Ammonia (R04125, EC 2.1.2.10). Catalysed by glycine cleavage system T protein (aminomethyltransferase): AMT (101919118).
(3) Dihydrolipoylprotein => Lipoylprotein. Dihydrolipoylprotein + NAD+ <=> Lipoylprotein + NADH + H+ (R03815, EC 1.8.1.4). Catalysed by dihydrolipoyl dehydrogenase: DLD.
(4) From the substrate of step 2: Glycine + Tetrahydrofolate => Ammonia + 5,10-Methylenetetrahydrofolate. Glycine + Tetrahydrofolate + NAD+ <=> 5,10-Methylenetetrahydrofolate + Ammonia + CO2 + NADH + H+ (R01221, EC 1.4.1.27). Catalysed by glycine cleavage system P protein (glycine dehydrogenase): GLDC; dihydrolipoyl dehydrogenase: DLD; glycine cleavage system T protein (aminomethyltransferase): AMT; glycine cleavage system H protein: GCSH (101916073).

[Serine biosynthesis, glycerate-3P => serine (module M00020, complete in this genome)]
(1) 3-Phospho-D-glycerate => 3-Phosphonooxypyruvate. 3-Phospho-D-glycerate + NAD+ <=> 3-Phosphonooxypyruvate + NADH + H+ (R01513, EC 1.1.1.95). Catalysed by D-3-phosphoglycerate dehydrogenase / 2-oxoglutarate reductase: PHGDH (101922791).
(2) 3-Phosphonooxypyruvate => O-Phospho-L-serine. O-Phospho-L-serine + 2-Oxoglutarate <=> 3-Phosphonooxypyruvate + L-Glutamate (R04173, EC 2.6.1.52). Catalysed by phosphoserine aminotransferase: PSAT1 (101917940).
(3) O-Phospho-L-serine => L-Serine. O-Phospho-L-serine + H2O <=> L-Serine + Orthophosphate (R00582, EC 3.1.3.3). Catalysed by phosphoserine phosphatase: PSPH (101920722).

[Propanoyl-CoA metabolism, propanoyl-CoA => succinyl-CoA (module M00741, complete in this genome)]
(1) Propanoyl-CoA => (S)-Methylmalonyl-CoA. ATP + Propanoyl-CoA + HCO3- <=> ADP + Orthophosphate + (S)-Methylmalonyl-CoA (R01859, EC 6.4.1.3). Catalysed by propionyl-CoA carboxylase alpha subunit: PCCA (101916837); propionyl-CoA carboxylase beta subunit: PCCB (101915463).
(2) (S)-Methylmalonyl-CoA => (R)-Methylmalonyl-CoA. (R)-Methylmalonyl-CoA <=> (S)-Methylmalonyl-CoA (R02765, EC 5.1.99.1). Catalysed by methylmalonyl-CoA/ethylmalonyl-CoA epimerase: MCEE (101914747).
(3) (R)-Methylmalonyl-CoA <=> Succinyl-CoA (R00833, EC 5.4.99.2). Catalysed by methylmalonyl-CoA mutase: MMUT (101922084).

[Reductive pentose phosphate cycle (Calvin cycle) (module M00165, partly present)]
(1) CO2 + D-Ribulose 1,5-bisphosphate => 3-Phospho-D-glycerate. Reaction R00024. No gene is listed for this step.
(2) 3-Phospho-D-glycerate <=> 3-Phospho-D-glyceroyl phosphate. Reaction R01512 (PGK1), as in step 7 of module M00001.
(3) 3-Phospho-D-glyceroyl phosphate <=> D-Glyceraldehyde 3-phosphate. Reaction R01061 (GAPDH), as in step 6 of module M00001.
(4) D-Glyceraldehyde 3-phosphate <=> Glycerone phosphate. Reaction R01015 (TPI1), as in step 5 of module M00001.
(5) D-Glyceraldehyde 3-phosphate + Glycerone phosphate <=> D-Fructose 1,6-bisphosphate. Reaction R01068 (ALDOB, ALDOC, ALDOA), as in step 4 of module M00001.
(6) D-Fructose 1,6-bisphosphate => D-Fructose 6-phosphate. D-Fructose 1,6-bisphosphate + H2O <=> D-Fructose 6-phosphate + Orthophosphate (R00762, EC 3.1.3.11). Catalysed by fructose-1,6-bisphosphatase I: FBP2 (101914642), FBP1 (101914823).
(7) D-Fructose 6-phosphate + D-Glyceraldehyde 3-phosphate <=> D-Erythrose 4-phosphate + D-Xylulose 5-phosphate. Reaction R01067 (TKT), as in step 8 of module M00004.
(8) D-Erythrose 4-phosphate + Glycerone phosphate => Sedoheptulose 1,7-bisphosphate. Sedoheptulose 1,7-bisphosphate <=> Glycerone phosphate + D-Erythrose 4-phosphate (R01829, EC 4.1.2.13). Catalysed by fructose-bisphosphate aldolase, class I: ALDOB, ALDOC, ALDOA.
(9) From the product of step 7: D-Erythrose 4-phosphate + D-Fructose 6-phosphate <=> Sedoheptulose 7-phosphate + D-Glyceraldehyde 3-phosphate. Reaction R08575 (TALDO1), as in step 7 of module M00004.
(10) From the product of step 8: Sedoheptulose 1,7-bisphosphate => Sedoheptulose 7-phosphate. Reaction R01845. No gene is listed for this step.
(11) Sedoheptulose 7-phosphate + D-Glyceraldehyde 3-phosphate <=> D-Ribose 5-phosphate + D-Xylulose 5-phosphate. Reaction R01641 (TKT), as in step 6 of module M00004.
(12) D-Ribose 5-phosphate <=> D-Ribulose 5-phosphate. Reaction R01056 (RPIA), as in step 5 of module M00004.
(13) From the product of step 11: D-Xylulose 5-phosphate <=> D-Ribulose 5-phosphate. Reaction R01529 (RPE), as in step 4 of module M00004.
(14) D-Ribulose 5-phosphate => D-Ribulose 1,5-bisphosphate. Reaction R01523. No gene is listed for this step.

[Photorespiration (module M00532, partly present)]
(1) D-Ribulose 1,5-bisphosphate => 2-Phosphoglycolate + 3-Phospho-D-glycerate. Reaction R03140. No gene is listed for this step.
(2) 2-Phosphoglycolate => Glycolate. Reaction R01334. No gene is listed for this step.
(3) Glycolate + Oxygen <=> Glyoxylate + Hydrogen peroxide (R00475, EC 1.1.3.15). Catalysed by (S)-2-hydroxy-acid oxidase: HAO1 (101916538), HAO2 (101921736).
(4) Hydrogen peroxide => Oxygen. 2 Hydrogen peroxide <=> Oxygen + 2 H2O (R00009, EC 1.11.1.6). Catalysed by catalase: CAT (101925026).
(5) From the product of step 3: Glyoxylate + L-Glutamate => 2-Oxoglutarate + Glycine. Glycine + 2-Oxoglutarate <=> Glyoxylate + L-Glutamate (R00372, EC 2.6.1.44). Catalysed by alanine-glyoxylate transaminase / (R)-3-amino-2-methylpropionate-pyruvate transaminase: AGXT2 (101911080); alanine-glyoxylate transaminase / serine-glyoxylate transaminase / serine-pyruvate transaminase: AGXT (101924050).
Alternative to step 5: Glyoxylate => Glycine. L-Alanine + Glyoxylate <=> Pyruvate + Glycine (R00369, EC 2.6.1.44). Catalysed by alanine-glyoxylate transaminase / (R)-3-amino-2-methylpropionate-pyruvate transaminase: AGXT2; alanine-glyoxylate transaminase / serine-glyoxylate transaminase / serine-pyruvate transaminase: AGXT.
(6) Glycine => L-Serine. 5,10-Methylenetetrahydrofolate + Glycine + H2O <=> Tetrahydrofolate + L-Serine (R00945, EC 2.1.2.1). Catalysed by glycine hydroxymethyltransferase: SHMT1 (101916734), SHMT2 (101916985).
(7) L-Serine + Glyoxylate <=> Hydroxypyruvate + Glycine (R00588, EC 2.6.1.45). Catalysed by alanine-glyoxylate transaminase / serine-glyoxylate transaminase / serine-pyruvate transaminase: AGXT.
(8) Hydroxypyruvate => D-Glycerate. Reaction R01388 or R01392. No gene is listed for this step.
(9) D-Glycerate => 3-Phospho-D-glycerate. Reaction R01514. No gene is listed for this step.
(10) From the product of step 7: Glycine => Ammonia. Reaction R01221 (GLDC, DLD, AMT, GCSH), as in step 4 of module M00621.

[Malonate semialdehyde pathway, propanoyl-CoA => acetyl-CoA (module M00013, partly present)]
(1) Propanoyl-CoA => Propenoyl-CoA. Electron-transferring flavoprotein + Propanoyl-CoA <=> Reduced electron-transferring flavoprotein + Propenoyl-CoA (R04432, EC 1.3.8.1). Catalysed by butyryl-CoA dehydrogenase: ACADS (101913588). Alternatively: Propanoyl-CoA + Oxygen <=> Propenoyl-CoA + Hydrogen peroxide (R12356, EC 1.3.3.6). Catalysed by acyl-CoA oxidase: ACOX3 (101911195), ACOX1 (101922049).
(2) Propenoyl-CoA => 3-Hydroxypropionyl-CoA. 3-Hydroxypropionyl-CoA <=> Propenoyl-CoA + H2O (R03045, EC 4.2.1.17). Catalysed by enoyl-CoA hydratase: ECHS1 (101911475).
(3) 3-Hydroxypropionyl-CoA => 3-Hydroxypropanoate. 3-Hydroxypropanoate + CoA <=> 3-Hydroxypropionyl-CoA + H2O (R03158, EC 3.1.2.4). Catalysed by 3-hydroxyisobutyryl-CoA hydrolase: HIBCH (101912934).
(4) 3-Hydroxypropanoate => 3-Oxopropanoate. Reaction R01608. No gene is listed for this step.
(5) 3-Oxopropanoate => Acetyl-CoA. 3-Oxopropanoate + CoA + NAD+ <=> Acetyl-CoA + CO2 + NADH + H+ (R00705, EC 1.2.1.18, 1.2.1.27). Catalysed by malonate-semialdehyde dehydrogenase (acetylating) / methylmalonate-semialdehyde dehydrogenase: ALDH6A1 (101918765). Alternatively: 3-Oxopropanoate + CoA + NADP+ <=> Acetyl-CoA + CO2 + NADPH + H+ (R00706, EC 1.2.1.18). Catalysed by malonate-semialdehyde dehydrogenase (acetylating) / methylmalonate-semialdehyde dehydrogenase: ALDH6A1.

[C4-dicarboxylic acid cycle, NAD - malic enzyme type (module M00171, partly present)]
(1) Phosphoenolpyruvate => Oxaloacetate. Reaction R00345. No gene is listed for this step.
(2) Oxaloacetate <=> L-Aspartate. L-Aspartate + 2-Oxoglutarate <=> Oxaloacetate + L-Glutamate (R00355, EC 2.6.1.1). Catalysed by aspartate aminotransferase, cytoplasmic: GOT1 (101916769); aspartate aminotransferase, mitochondrial: GOT2 (101921431).
(3) L-Aspartate <=> Oxaloacetate. Reaction R00355 (GOT1, GOT2), as in step 2 of module M00171.
(4) Oxaloacetate <=> (S)-Malate. Reaction R00342 (MDH1, MDH2), as in step 10 of module M00009.
(5) (S)-Malate <=> Pyruvate. (S)-Malate + NAD+ <=> Pyruvate + CO2 + NADH + H+ (R00214, EC 1.1.1.38). Catalysed by malate dehydrogenase (oxaloacetate-decarboxylating): ME2 (101921703).
(6) Pyruvate <=> L-Alanine. L-Alanine + 2-Oxoglutarate <=> Pyruvate + L-Glutamate (R00258, EC 2.6.1.2). Catalysed by alanine transaminase: GPT2 (101911152), GPT (101921824).
(7) L-Alanine <=> Pyruvate. Reaction R00258 (GPT2, GPT), as in step 6 of module M00171.
(8) Pyruvate => Phosphoenolpyruvate. Reaction R00206. No gene is listed for this step.

[Further reactions]
Crotonoyl-CoA <=> (S)-3-Hydroxybutanoyl-CoA. (S)-3-Hydroxybutanoyl-CoA <=> Crotonoyl-CoA + H2O (R03026, EC 4.2.1.17). Catalysed by enoyl-CoA hydratase: ECHS1.
Acetoacetyl-CoA <=> Acetyl-CoA. 2 Acetyl-CoA <=> CoA + Acetoacetyl-CoA (R00238, EC 2.3.1.9). Catalysed by acetyl-CoA C-acetyltransferase: ACAT2 (101921712), ACAT1 (101924867).
(2S)-Ethylmalonyl-CoA <=> (2R)-Ethylmalonyl-CoA (R09979, EC 5.1.99.1). Catalysed by methylmalonyl-CoA/ethylmalonyl-CoA epimerase: MCEE.
D-Glycerate => 2-Phospho-D-glycerate. D-Glycerate + ATP <=> 2-Phospho-D-glycerate + ADP (R08572, EC 2.7.1.165). Catalysed by glycerate 2-kinase: GLYCTK (101918555).
Acetate => Acetyl-CoA. ATP + Acetate + CoA <=> AMP + Diphosphate + Acetyl-CoA (R00235, EC 6.2.1.1). Catalysed by acetyl-CoA synthetase: 101919275, ACSS1 (101922169), ACSS2 (101924381).
Glycerone => Glycerone phosphate. ATP + Glycerone <=> ADP + Glycerone phosphate (R01011, EC 2.7.1.29). Catalysed by triose/dihydroxyacetone kinase / FAD-AMP lyase (cyclizing): TKFC (101916728).
(S)-Malate <=> Pyruvate + CO2. (S)-Malate + NADP+ <=> Pyruvate + CO2 + NADPH + H+ (R00216, EC 1.1.1.40). Catalysed by malate dehydrogenase (oxaloacetate-decarboxylating)(NADP+): ME1 (101915556), ME3 (101916802).
D-Ribose 5-phosphate <=> 5-Phospho-alpha-D-ribose 1-diphosphate. ATP + D-Ribose 5-phosphate <=> AMP + 5-Phospho-alpha-D-ribose 1-diphosphate (R01049, EC 2.7.6.1). Catalysed by ribose-phosphate pyrophosphokinase: PRPS1 (101912222), PRPS2 (101921820).
2-Oxoglutarate <=> L-Glutamate. L-Glutamate + NADP+ + H2O <=> 2-Oxoglutarate + Ammonia + NADPH + H+ (R00248, EC 1.4.1.3). Catalysed by glutamate dehydrogenase (NAD(P)+): 101916852, GLUD1 (101919483).
Pyruvate => Acetyl-CoA. Pyruvate + CoA + NAD+ <=> Acetyl-CoA + CO2 + NADH + H+ (R00209, EC 1.2.1.104). Catalysed by pyruvate dehydrogenase E1 component subunit alpha: PDHA1 (101915371); pyruvate dehydrogenase E1 component subunit beta: PDHB (101922460); dihydrolipoyl dehydrogenase: DLD; pyruvate dehydrogenase E2 component (dihydrolipoyllysine-residue acetyltransferase): DLAT (101914870).
Butanoyl-CoA => Crotonoyl-CoA. Butanoyl-CoA + FAD <=> FADH2 + Crotonoyl-CoA (R01175, EC 1.3.3.6, 1.3.8.1). Catalysed by acyl-CoA oxidase: ACOX3, ACOX1; butyryl-CoA dehydrogenase: ACADS.
2-Oxoglutarate => Succinyl-CoA. 2-Oxoglutarate + CoA + NAD+ <=> Succinyl-CoA + CO2 + NADH + H+ (R08549, EC 1.2.1.105). Catalysed by 2-oxoglutarate dehydrogenase E1 component: OGDHL, OGDH; dihydrolipoyl dehydrogenase: DLD; 2-oxoglutarate dehydrogenase E2 component (dihydrolipoamide succinyltransferase): DLST.
alpha-D-Glucose 6-phosphate <=> beta-D-Fructose 6-phosphate (R02740, EC 5.3.1.9). Catalysed by glucose-6-phosphate isomerase: GPI.
L-Serine => Ammonia + Pyruvate. L-Serine <=> Pyruvate + Ammonia (R00220, EC 4.3.1.17, 4.3.1.19). Catalysed by threonine dehydratase: 101921879; L-serine/L-threonine ammonia-lyase: SDSL (101917728).
Ammonia => Carbamoyl phosphate. 2 ATP + Ammonia + CO2 + H2O <=> 2 ADP + Orthophosphate + Carbamoyl phosphate (R00149, EC 6.3.4.16). Catalysed by carbamoyl-phosphate synthase (ammonia): CPS1 (101910440).
D-Gluconic acid => 6-Phospho-D-gluconate. ATP + D-Gluconic acid <=> ADP + 6-Phospho-D-gluconate (R01737, EC 2.7.1.12). Catalysed by gluconokinase: IDNK (101918472).
Formaldehyde => Formate. S-Formylglutathione + H2O <=> Formate + Glutathione (R00527, EC 3.1.2.12). Catalysed by S-formylglutathione hydrolase: ESD (101913617).
Formaldehyde => Formate. S-(Hydroxymethyl)glutathione + NAD+ <=> S-Formylglutathione + NADH + H+ (R06983, EC 1.1.1.284). Catalysed by S-(hydroxymethyl)glutathione dehydrogenase / alcohol dehydrogenase: ADH5 (101920409).
D-Glucono-1,5-lactone => D-Gluconic acid. D-Glucono-1,5-lactone + H2O <=> D-Gluconic acid (R01519, EC 3.1.1.17). Catalysed by gluconolactonase: 101920914, 101921084.

[Modules complete in this genome]
Serine biosynthesis, glycerate-3P => serine (M00020)
Citrate cycle, first carbon oxidation, oxaloacetate => 2-oxoglutarate (M00010)
Citrate cycle, second carbon oxidation, 2-oxoglutarate => oxaloacetate (M00011)
Glycolysis, core module involving three-carbon compounds (M00002)
Pentose phosphate pathway (Pentose phosphate cycle) (M00004)
PRPP biosynthesis, ribose-5P => PRPP (M00005)
Pentose phosphate pathway, oxidative phase, glucose-6P => ribulose-5P (M00006)
Glycolysis (Embden-Meyerhof pathway), glucose => pyruvate (M00001)
Pentose phosphate pathway, non-oxidative phase, fructose-6P => ribose-5P (M00007)
Citrate cycle (TCA cycle, Krebs cycle) (M00009)
Propanoyl-CoA metabolism, propanoyl-CoA => succinyl-CoA (M00741)
Glycine cleavage system (M00621)
Pyruvate oxidation, pyruvate => acetyl-CoA (M00307)
